Organism: Homo sapiens
Category: Metabolic

Description:
A triglyceride (TG, triacylglycerol, TAG, or triacylglyceride) is an ester derived from glycerol and three fatty acids. Triglycerides are the main constituents of body fat in humans and other animals, as well as vegetable fat. They are also present in the blood to enable the bidirectional transference of adipose fat and blood glucose from the liver, and are a major component of human skin oils. (Wikipedia) De novo biosynthesis of triglycerides is also known as the phosphatidic acid pathway, and it is mainly associated with the liver and adipose tissue. All membrane-localized enzymes are coloured dark green in the image. First, dihydroxyacetone phosphate (or glycerone phosphate) from glycolysis is used by the cytosolic enzyme glycerol-3-phosphate dehydrogenase [NAD(+)] to synthesize sn-glycerol 3-phosphate. Second, the mitochondrial outer membrane enzyme glycerol-3-phosphate acyltransferase esterifies an acyl-group to the sn-1 position of sn-glycerol 3-phosphate to form 1-acyl-sn-glycerol 3-phosphate (lysophosphatidic acid or LPA). The next three steps are localized to the endoplasmic reticulum membrane. The enzyme 1-acyl-sn-glycerol-3-phosphate acyltransferase converts LPA into phosphatidic acid (1,2-diacyl-sn-glycerol 3-phosphate) by esterifying an acyl-group to the sn-2 position of the glycerol backbone. Next, magnesium-dependent phosphatidate phosphatase catalyzes the conversion of phosphatidic acid into diacylglycerol. Last, the enzyme diacylglycerol O-acyltransferase synthesizes triacylglycerol from diacylglycerol and a fatty acyl-CoA.

Proteins:
Glycerol-3-phosphate acyltransferase 1, mitochondrial (GPAM, Q9HCL2); Glycerol-3-phosphate dehydrogenase [NAD(+)], cytoplasmic (GPD1, P21695); 1-acyl-sn-glycerol-3-phosphate acyltransferase alpha (AGPAT1, Q99943); Diacylglycerol O-acyltransferase 1 (DGAT1, O75907); Phosphatidate phosphatase LPIN1 (LPIN1, Q14693)

Metabolites:
Coenzyme A; DG(22:0/18:1(11Z)/0:0); Dihydroxyacetone phosphate; Docosanoyl-CoA; Eicosadienoyl-CoA; Glycerol 3-phosphate; Hydrogen Ion; LPA(22:0/0:0); NAD; NADH; PA(22:0/18:1(11Z)); Phosphate; TG(22:0/18:1(11Z)/20:2(11Z,14Z)); Water; cis-Vaccenoyl-CoA

Reactions:
1. NADH + Dihydroxyacetone phosphate + Hydrogen Ion => NAD + Glycerol 3-phosphate; enzyme: Glycerol-3-phosphate dehydrogenase [NAD(+)], cytoplasmic (GPD1)
2. Docosanoyl-CoA + Glycerol 3-phosphate => Coenzyme A + LPA(22:0/0:0); enzyme: Glycerol-3-phosphate acyltransferase 1, mitochondrial (GPAM)
3. LPA(22:0/0:0) + cis-Vaccenoyl-CoA => Coenzyme A + PA(22:0/18:1(11Z)); enzyme: 1-acyl-sn-glycerol-3-phosphate acyltransferase alpha (AGPAT1)
4. Water + PA(22:0/18:1(11Z)) => DG(22:0/18:1(11Z)/0:0) + Phosphate; enzyme: Phosphatidate phosphatase LPIN1 (LPIN1)
5. Eicosadienoyl-CoA + DG(22:0/18:1(11Z)/0:0) => Coenzyme A + TG(22:0/18:1(11Z)/20:2(11Z,14Z)); enzyme: Diacylglycerol O-acyltransferase 1 (DGAT1)

Linked pathways:
Glycolysis via Dihydroxyacetone phosphate

References:
PMID 18238778, PMID 21873652, PMID 16214399, PMID 8944226, PMID 24549054, PMID 7772607, PMID 14702039, PMID 17974005

Pathway: De Novo Triacylglycerol Biosynthesis TG(22:0/18:1(11Z)/20:2(11Z,14Z)) (SMP0036159, PW037061)